Galactose metabolism - Cyanobacterium sp. IPPAS B-1200
KEGG pathway cyr00052
Organism: Cyanobacterium sp. IPPAS B-1200 (Prokaryotes > Bacteria > Cyanobacteriota > Cyanobacterium)
Genes are placed on KEGG's reference pathway by orthology. The organism may not use every step.
Only part of this genome's gene assignments is listed here.
Class: Metabolism > Carbohydrate metabolism

Reactions
UDP-alpha-D-galactose <=> UDP-glucose. UDP-glucose <=> UDP-alpha-D-galactose (R00291, EC 5.1.3.2). Catalysed by UDP-glucose 4-epimerase: galE (A5482_008890).
